One subsystem of PST_model (zhaoxin1010/zhaoxin), a genome-scale metabolic model of an organism or community that the file does not name: 7 reactions.
The model file names no subsystems; reactions are grouped by the subsystem or pathway that their identifiers have in BiGG, VMH, KEGG or MetaCyc, so a group may be only a fragment of its pathway.

1. 2-oxopent-4-enoate hydratase
   H2O + Oxopent_4_enoate → 4_Hydroxy_2_oxovalerate  (cytosol)

2. (S)-3-hydroxyacyl-CoA:NAD+ oxidoreductase, EC 1.1.1.157, 1.1.1.35
   3S_3_Hydroxyadipyl_CoA + NAD ⇌ 3_Oxoadipyl_CoA + H + NADH  (cytosol)

3. acetaldehyde:NAD+ oxidoreductase (CoA-acetylating), EC 1.2.1.10
   Acetaldehyde + CoA + NAD ⇌ Acetyl_CoA + H + NADH  (cytosol)

4. L-Phenylalanine,tetrahydrobiopterin:oxygen oxidoreductase, EC 1.14.16.1
   L_Phenylalanine + O2 + Tetrahydrobiopterin → Dihydrobiopterin + H2O + L_Tyrosine  (cytosol)

5. 2-phenylacetamide amidohydrolase, EC 3.5.1.4
   2_Phenylacetamide + H2O + H ⇌ NH3 + PACT  (cytosol)

6. L-Phenylalanine:2-oxoglutarate aminotransferase, EC 2.6.1.1, 2.6.1.5, 2.6.1.57
   2_Oxoglutarate + L_Phenylalanine ⇌ L_Glutamate + Phenylpyruvate  (cytosol)

7. Phenylpyruvate:oxygen oxidoreductase (hydroxylating,decarboxylating), EC 1.13.11.27
   O2 + Phenylpyruvate → 2_Hydroxyphenylacetate + CO2  (cytosol)

Subsystem: Phenylalanine metabolism